Nicotinate and nicotinamide metabolism - Enterococcus faecalis 7L76
KEGG pathway ene00760
Organism: Enterococcus faecalis 7L76 (Prokaryotes > Bacteria > Bacilli > Enterococcus)
The steps and any description are KEGG's general ones. This genome's genes are matched to them by orthology.
Class: Metabolism > Metabolism of cofactors and vitamins

## Reactions
- Nicotinate D-ribonucleotide <=> Deamino-NAD+. ATP + Nicotinate D-ribonucleotide <=> Diphosphate + Deamino-NAD+ (R03005, EC 2.7.7.18). Catalysed by nicotinate-nucleotide adenylyltransferase: ENT_19840.
- Deamino-NAD+ => NAD+. ATP + Deamino-NAD+ + Ammonia <=> AMP + Diphosphate + NAD+ (R00189, EC 6.3.1.5). Catalysed by NAD+ synthase: ENT_17980.
- Nicotinate D-ribonucleotide <=> Nicotinate. Nicotinate D-ribonucleotide + Diphosphate + ADP + Orthophosphate <=> Nicotinate + 5-Phospho-alpha-D-ribose 1-diphosphate + ATP + H2O + H+ (R01724, EC 6.3.4.21). Catalysed by nicotinate phosphoribosyltransferase: ENT_17990.
- Nicotinate D-ribonucleoside <=> Nicotinate. Nicotinate D-ribonucleoside + Orthophosphate <=> Nicotinate + alpha-D-Ribose 1-phosphate + H+ (R02295, EC 2.4.2.1). Catalysed by purine-nucleoside phosphorylase: ENT_02560; purine-nucleoside phosphorylase: ENT_02570.
- Nicotinamide D-ribonucleotide <=> NAD+. ATP + Nicotinamide D-ribonucleotide <=> Diphosphate + NAD+ (R00137, EC 2.7.7.18). Catalysed by nicotinate-nucleotide adenylyltransferase: ENT_19840.
- NAD+ => NADP+. ATP + NAD+ <=> ADP + NADP+ (R00104, EC 2.7.1.23). Catalysed by NAD+ kinase: ENT_18390.
- NAD+ => Nicotinamide. NAD+ + Histone N6-acetyl-L-lysine + H2O <=> Nicotinamide + Histone-L-lysine + O-Acetyl-ADP-ribose + H+ (R10633, EC 2.3.1.286). Catalysed by NAD-dependent protein deacetylase/lipoamidase: ENT_03150.
- NAD+ => Nicotinamide. NAD+ + Protein N6-acetyl-L-lysine + H2O <=> Nicotinamide + Protein lysine + O-Acetyl-ADP-ribose + H+ (R10634, EC 2.3.1.286). Catalysed by NAD-dependent protein deacetylase/lipoamidase: ENT_03150.
- Nicotinamide-beta-riboside <=> Nicotinamide. Nicotinamide-beta-riboside + Orthophosphate <=> Nicotinamide + alpha-D-Ribose 1-phosphate (R02294, EC 2.4.2.1). Catalysed by purine-nucleoside phosphorylase: ENT_02560; purine-nucleoside phosphorylase: ENT_02570.
